Pathway: Integrated stress response (ISR) signaling pathway - Zobellella sp. An-6
KEGG pathway zon04156
Organism: Zobellella sp. An-6 (Prokaryotes > Bacteria > other Gammaproteobacteria > Aeromonadales)
Projected from a reference pathway through KEGG orthologs, so not all of it need apply to this organism.
Only part of this genome's gene assignments is listed here.
Class: Cellular Processes > Cell growth and death

## Genes
groL (ACT7DK_15820): chaperonin GroEL [K04077; EC 5.6.1.7]
